# Glycine, serine and threonine metabolism - Microbulbifer sp. SH-1
KEGG pathway micl00260
Organism: Microbulbifer sp. SH-1 (Prokaryotes > Bacteria > other Gammaproteobacteria > Microbulbifer)
Projected from a reference pathway through KEGG orthologs, so not all of it need apply to this organism.
Only part of this genome's gene assignments is listed here.
Class: Metabolism > Amino acid metabolism

[Serine biosynthesis, glycerate-3P => serine (module M00020, complete in this genome)]
1. 3-Phospho-D-glycerate <=> 3-Phosphonooxypyruvate. 3-Phospho-D-glycerate + NAD+ <=> 3-Phosphonooxypyruvate + NADH + H+ (R01513, EC 1.1.1.95). Catalysed by D-3-phosphoglycerate dehydrogenase / 2-oxoglutarate reductase: serA (GNX18_15940).
2. 3-Phosphonooxypyruvate <=> O-Phospho-L-serine. O-Phospho-L-serine + 2-Oxoglutarate <=> 3-Phosphonooxypyruvate + L-Glutamate (R04173, EC 2.6.1.52). Catalysed by phosphoserine aminotransferase: serC (GNX18_03515).
3. O-Phospho-L-serine => L-Serine. O-Phospho-L-serine + H2O <=> L-Serine + Orthophosphate (R00582, EC 3.1.3.3). Catalysed by phosphoserine phosphatase: serB (GNX18_15280).

[Glycine cleavage system (module M00621, complete in this genome)]
1. Glycine + Lipoylprotein <=> [Protein]-S8-aminomethyldihydrolipoyllysine + CO2 (R03425, EC 1.4.4.2). Catalysed by glycine cleavage system P protein (glycine dehydrogenase): gcvP (GNX18_08775).
2. [Protein]-S8-aminomethyldihydrolipoyllysine + Tetrahydrofolate <=> Dihydrolipoylprotein + 5,10-Methylenetetrahydrofolate + Ammonia (R04125, EC 2.1.2.10). Catalysed by glycine cleavage system T protein (aminomethyltransferase): gcvT (GNX18_16425).
3. Dihydrolipoylprotein => Lipoylprotein. Dihydrolipoylprotein + NAD+ <=> Lipoylprotein + NADH + H+ (R03815, EC 1.8.1.4). Catalysed by dihydrolipoyl dehydrogenase: lpdA (GNX18_01020).
4. From the substrate of step 2: Glycine + Tetrahydrofolate => Ammonia + 5,10-Methylenetetrahydrofolate. Glycine + Tetrahydrofolate + NAD+ <=> 5,10-Methylenetetrahydrofolate + Ammonia + CO2 + NADH + H+ (R01221, EC 1.4.1.27). Catalysed by glycine cleavage system P protein (glycine dehydrogenase): gcvP; dihydrolipoyl dehydrogenase: lpdA; glycine cleavage system T protein (aminomethyltransferase): gcvT; glycine cleavage system H protein: gcvH (GNX18_16430).

[Further reactions]
  L-Aspartate 4-semialdehyde => L-2,4-Diaminobutanoate. L-Glutamate + L-Aspartate 4-semialdehyde <=> 2-Oxoglutarate + L-2,4-Diaminobutanoate (R06977, EC 2.6.1.76). Catalysed by diaminobutyrate-2-oxoglutarate transaminase: ectB (GNX18_10395).
  L-2,4-Diaminobutanoate => N(gamma)-Acetyldiaminobutyrate. L-2,4-Diaminobutanoate + Acetyl-CoA <=> N(gamma)-Acetyldiaminobutyrate + CoA (R06978, EC 2.3.1.178). Catalysed by L-2,4-diaminobutyric acid acetyltransferase: ectA (GNX18_10400).
  L-Serine => Phosphatidylserine. CDP-diacylglycerol + L-Serine <=> CMP + Phosphatidylserine (R01800, EC 2.7.8.8). Catalysed by CDP-diacylglycerol---serine O-phosphatidyltransferase: pssA (GNX18_18365).
  2-Phospho-D-glycerate <=> 3-Phospho-D-glycerate (R01518, EC 5.4.2.12). Catalysed by 2,3-bisphosphoglycerate-independent phosphoglycerate mutase: GNX18_15185.

[Modules complete in this genome]
  Serine biosynthesis, glycerate-3P => serine (M00020)
  Ectoine biosynthesis, aspartate => ectoine (M00033)
  Glycine cleavage system (M00621)
